Methane metabolism in Clostridiales bacterium Marseille-P2986
Subsystem of 1852391.0 (lanl/friendlyNets), a genome-scale metabolic model of Clostridiales bacterium Marseille-P2986. It holds 3 reactions and 6 genes.
The model file names no subsystems; reactions are grouped by the subsystem or pathway that their identifiers have in BiGG, VMH, KEGG or MetaCyc, so a group may be only a fragment of its pathway.

reaction | equation | compartment | EC | gene rule | PMID
ATP:D-fructose-6-phosphate 1-phosphotransferase | D-fructose-6-phosphate + ATP -> D-fructose-1,6-bisphosphate + ADP + H+ | cytosol | 2.7.1.11 | MCX7951972.1 or MCX7950939.1 | -
D-Fructose-1,6-bisphosphate 1-phosphohydrolase | H2O + D-fructose-1,6-bisphosphate -> Phosphate + D-fructose-6-phosphate | cytosol | 3.1.3.11 | MCX7951191.1 or MCX7951590.1 or MCX7951591.1 | -
D-fructose-1,6-bisphosphate D-glyceraldehyde-3-phosphate-lyase (glycerone-phosphate-forming) | D-fructose-1,6-bisphosphate <-> Glycerone-phosphate + Glyceraldehyde3-phosphate | cytosol | 4.1.2.13 | MCX7951471.1 | -

Genes: MCX7951972.1, MCX7950939.1, MCX7951191.1, MCX7951590.1, MCX7951591.1, MCX7951471.1